Histidine metabolism in an organism or community that the file does not name
Subsystem of Sulfadiazine-degrading microbial community (Dengtongchu/Community_gsmm), a genome-scale metabolic model of an organism or community that the file does not name. It holds 27 reactions and 30 genes.
The model file names no subsystems; reactions are grouped by the subsystem or pathway that their identifiers have in BiGG, VMH, KEGG or MetaCyc, so a group may be only a fragment of its pathway.

1. ATP phosphoribosyltransferase (ATPPRT_Leucobacter_sp__isolate_H4), EC 2.4.2.17
   ATP + 5-Phospho-alpha-D-ribose 1-diphosphate => Diphosphate + 1-(5-Phosphoribosyl)-ATP  (cytosol)
   Genes: G_XPP25758_1 [XPP25758_1_Leucobacter_sp__isolate_H4]

2. Phosphoribosyl-ATP pyrophosphatase (PRATPP_Leucobacter_sp__isolate_H4), EC 3.6.1.31
   H2O + 1-(5-Phosphoribosyl)-ATP => H+ + Diphosphate + 1-(5-Phosphoribosyl)-AMP  (cytosol)
   Genes: G_XPP25757_1 [XPP25757_1_Leucobacter_sp__isolate_H4] or G_XPP25760_1 [XPP25760_1_Leucobacter_sp__isolate_H4]

3. Phosphoribosyl-AMP cyclohydrolase (PRAMPC_Leucobacter_sp__isolate_H4), EC 3.5.4.19
   H2O + 1-(5-Phosphoribosyl)-AMP => 1-(5-Phosphoribosyl)-5-[(5-phosphoribosylamino)methylideneamino]imidazole-4-carboxamide  (cytosol)
   Genes: G_XPP25760_1 [XPP25760_1_Leucobacter_sp__isolate_H4]

4. 1-(5-phosphoribosyl)-5-[(5-phosphoribosylamino)methylideneamino)imidazole-4-carboxamide isomerase (PRMICI_Leucobacter_sp__isolate_H4), EC 5.3.1.16
   1-(5-Phosphoribosyl)-5-[(5-phosphoribosylamino)methylideneamino]imidazole-4-carboxamide <=> 5-[(5-phospho-1-deoxyribulos-1-ylamino)methylideneamino]-1-(5-phosphoribosyl)imidazole-4-carboxamide  (cytosol)
   Genes: G_XPP26291_1 [XPP26291_1_Leucobacter_sp__isolate_H4]

5. Imidazole-glycerol-3-phosphate synthase (IG3PS_Leucobacter_sp__isolate_H4), EC 2.4.2.-, 4.1.3.-
   L-Glutamine + 5-[(5-phospho-1-deoxyribulos-1-ylamino)methylideneamino]-1-(5-phosphoribosyl)imidazole-4-carboxamide => 5-Amino-1-(5-Phospho-D-ribosyl)imidazole-4-carboxamide + D-erythro-1-(Imidazol-4-yl)glycerol 3-phosphate + L-Glutamate + H+  (cytosol)
   Genes: G_XPP27435_1 [XPP27435_1_Leucobacter_sp__isolate_H4] or G_XPP27436_1 [XPP27436_1_Leucobacter_sp__isolate_H4] or (G_XPP25759_1 [XPP25759_1_Leucobacter_sp__isolate_H4] and G_XPP26292_1 [XPP26292_1_Leucobacter_sp__isolate_H4]) or (G_XPP27435_1 [XPP27435_1_Leucobacter_sp__isolate_H4] and G_XPP27436_1 [XPP27436_1_Leucobacter_sp__isolate_H4])

6. Imidazoleglycerol-phosphate dehydratase (IGPDH_Leucobacter_sp__isolate_H4), EC 4.2.1.19
   D-erythro-1-(Imidazol-4-yl)glycerol 3-phosphate => H2O + 3-(Imidazol-4-yl)-2-oxopropyl phosphate  (cytosol)
   Genes: G_XPP26293_1 [XPP26293_1_Leucobacter_sp__isolate_H4]

7. Histidinol-phosphate transaminase (HSTPT_Leucobacter_sp__isolate_H4), EC 2.6.1.9
   L-Glutamate + 3-(Imidazol-4-yl)-2-oxopropyl phosphate => 2-Oxoglutarate + L-Histidinol phosphate  (cytosol)
   Genes: G_XPP26294_1 [XPP26294_1_Leucobacter_sp__isolate_H4] or G_XPP27191_1 [XPP27191_1_Leucobacter_sp__isolate_H4]

8. Histidinol-phosphatase (HISTP_Leucobacter_sp__isolate_H4), EC 3.1.3.15
   H2O + L-Histidinol phosphate => L-Histidinol + Phosphate  (cytosol)
   Genes: G_XPP26293_1 [XPP26293_1_Leucobacter_sp__isolate_H4] or G_XPP27834_1 [XPP27834_1_Leucobacter_sp__isolate_H4]

9. Imidazole glycerol 3 phosphate synthase (IG3PS_1_Leucobacter_sp__isolate_H4), EC 2.4.2.-, 4.1.3.-
   L-Glutamine + 5-[(5-phospho-1-deoxyribulos-1-ylamino)methylideneamino]-1-(5-phosphoribosyl)imidazole-4-carboxamide => 5-Amino-1-(5-Phospho-D-ribosyl)imidazole-4-carboxamide + D-erythro-1-(Imidazol-4-yl)glycerol 3-phosphate + L-Glutamate + H+  (cytosol)
   Genes: G_XPP27435_1 [XPP27435_1_Leucobacter_sp__isolate_H4]

10. Histidase r (HISDr_Leucobacter_sp__isolate_H4), EC 4.3.1.3
   L-Histidine => Ammonium + Urocanate  (cytosol)
   Genes: G_XPP26636_1 [XPP26636_1_Leucobacter_sp__isolate_H4]

11. Urocanase (URCN_Leucobacter_sp__isolate_H4), EC 4.2.1.49
   H2O + Urocanate => 4-Imidazolone-5-propanoate  (cytosol)
   Genes: G_XPP26639_1 [XPP26639_1_Leucobacter_sp__isolate_H4]

12. Imidazolonepropionase (IZPN_Leucobacter_sp__isolate_H4), EC 3.5.2.7
   4-Imidazolone-5-propanoate + H2O => N-Formimidoyl-L-glutamate  (cytosol)
   Genes: G_XPP26638_1 [XPP26638_1_Leucobacter_sp__isolate_H4]

13. Formimidoylglutamase (FGLU_1_Leucobacter_sp__isolate_H4), EC 3.5.3.8
   N-Formimidoyl-L-glutamate + H2O => Formamide + L-Glutamate  (cytosol)
   Genes: G_XPP26635_1 [XPP26635_1_Leucobacter_sp__isolate_H4]

14. Imidazolonepropionase (IZPN_1_Leucobacter_sp__isolate_H4), EC 3.5.2.7
   4-Imidazolone-5-propanoate + H2O => N-Formimidoyl-L-glutamate  (cytosol)
   Genes: G_XPP27178_1 [XPP27178_1_Leucobacter_sp__isolate_H4]

15. ATP phosphoribosyltransferase (ATPPRT_Nocardioides_sp__T5), EC 2.4.2.17
   ATP + 5-Phospho-alpha-D-ribose 1-diphosphate => Diphosphate + 1-(5-Phosphoribosyl)-ATP  (cytosol)
   Genes: G_XPB92617_1 [XPB92617_1_Nocardioides_sp__T5]

16. Phosphoribosyl-ATP pyrophosphatase (PRATPP_Nocardioides_sp__T5), EC 3.6.1.31
   H2O + 1-(5-Phosphoribosyl)-ATP => H+ + Diphosphate + 1-(5-Phosphoribosyl)-AMP  (cytosol)
   Genes: G_XPB92618_1 [XPB92618_1_Nocardioides_sp__T5]

17. Phosphoribosyl-AMP cyclohydrolase (PRAMPC_Nocardioides_sp__T5), EC 3.5.4.19
   H2O + 1-(5-Phosphoribosyl)-AMP => 1-(5-Phosphoribosyl)-5-[(5-phosphoribosylamino)methylideneamino]imidazole-4-carboxamide  (cytosol)
   Genes: G_XPB96493_1 [XPB96493_1_Nocardioides_sp__T5]

18. 1-(5-phosphoribosyl)-5-[(5-phosphoribosylamino)methylideneamino)imidazole-4-carboxamide isomerase (PRMICI_Nocardioides_sp__T5), EC 5.3.1.16
   1-(5-Phosphoribosyl)-5-[(5-phosphoribosylamino)methylideneamino]imidazole-4-carboxamide <=> 5-[(5-phospho-1-deoxyribulos-1-ylamino)methylideneamino]-1-(5-phosphoribosyl)imidazole-4-carboxamide  (cytosol)
   Genes: G_XPB92892_1 [XPB92892_1_Nocardioides_sp__T5]

19. Imidazole-glycerol-3-phosphate synthase (IG3PS_Nocardioides_sp__T5), EC 2.4.2.-, 4.1.3.-
   L-Glutamine + 5-[(5-phospho-1-deoxyribulos-1-ylamino)methylideneamino]-1-(5-phosphoribosyl)imidazole-4-carboxamide => 5-Amino-1-(5-Phospho-D-ribosyl)imidazole-4-carboxamide + D-erythro-1-(Imidazol-4-yl)glycerol 3-phosphate + L-Glutamate + H+  (cytosol)
   Genes: G_XPB92890_1 [XPB92890_1_Nocardioides_sp__T5] and G_XPB92896_1 [XPB92896_1_Nocardioides_sp__T5]

20. Imidazoleglycerol-phosphate dehydratase (IGPDH_Nocardioides_sp__T5), EC 4.2.1.19
   D-erythro-1-(Imidazol-4-yl)glycerol 3-phosphate => H2O + 3-(Imidazol-4-yl)-2-oxopropyl phosphate  (cytosol)
   Genes: G_XPB92897_1 [XPB92897_1_Nocardioides_sp__T5]

21. Histidinol-phosphate transaminase (HSTPT_Nocardioides_sp__T5), EC 2.6.1.9
   L-Glutamate + 3-(Imidazol-4-yl)-2-oxopropyl phosphate => 2-Oxoglutarate + L-Histidinol phosphate  (cytosol)
   Genes: G_XPB94214_1 [XPB94214_1_Nocardioides_sp__T5] or G_XPB96687_1 [XPB96687_1_Nocardioides_sp__T5]

22. Histidinol-phosphatase (HISTP_Nocardioides_sp__T5), EC 3.1.3.15
   H2O + L-Histidinol phosphate => L-Histidinol + Phosphate  (cytosol)
   Genes: G_XPB92820_1 [XPB92820_1_Nocardioides_sp__T5] or G_XPB92897_1 [XPB92897_1_Nocardioides_sp__T5]

23. Histidase r (HISDr_Nocardioides_sp__T5), EC 4.3.1.3
   L-Histidine => Ammonium + Urocanate  (cytosol)
   Genes: G_XPB94161_1 [XPB94161_1_Nocardioides_sp__T5]

24. Urocanase (URCN_Nocardioides_sp__T5), EC 4.2.1.49
   H2O + Urocanate => 4-Imidazolone-5-propanoate  (cytosol)
   Genes: G_XPB94160_1 [XPB94160_1_Nocardioides_sp__T5]

25. Imidazolonepropionase (IZPN_Nocardioides_sp__T5), EC 3.5.2.7
   4-Imidazolone-5-propanoate + H2O => N-Formimidoyl-L-glutamate  (cytosol)
   Genes: G_XPB94139_1 [XPB94139_1_Nocardioides_sp__T5]

26. Formimidoylglutamase (FGLU_1_Nocardioides_sp__T5), EC 3.5.3.8
   N-Formimidoyl-L-glutamate + H2O => Formamide + L-Glutamate  (cytosol)

27. Imidazolonepropionase (IZPN_1_Nocardioides_sp__T5), EC 3.5.2.7
   4-Imidazolone-5-propanoate + H2O => N-Formimidoyl-L-glutamate  (cytosol)
   Genes: G_XPB94139_1 [XPB94139_1_Nocardioides_sp__T5]